A KEGG organism pathway
Organism: Acidovorax sp. JMULE5 (Prokaryotes > Bacteria > Betaproteobacteria > Acidovorax)
The steps and any description are KEGG's general ones. This genome's genes are matched to them by orthology.
Only part of this genome's gene assignments is listed here.

Reactions:
* 1,4-Dihydroxy-2-naphthoyl-CoA => 1,4-Dihydroxy-2-naphthoate. 1,4-Dihydroxy-2-naphthoyl-CoA + H2O <=> 1,4-Dihydroxy-2-naphthoate + CoA (R07262, EC 3.1.2.28). Catalysed by 1,4-dihydroxy-2-naphthoyl-CoA hydrolase: EXV95_17115.
* 2-Methoxy-6-all-trans-polyprenyl-1,4-benzoquinol => 5-Methoxy-2-methyl-3-(all-trans-polyprenyl)benzene-1,4-diol. S-Adenosyl-L-methionine + 2-Methoxy-6-all-trans-polyprenyl-1,4-benzoquinol <=> S-Adenosyl-L-homocysteine + 5-Methoxy-2-methyl-3-(all-trans-polyprenyl)benzene-1,4-diol (R09737, EC 2.1.1.201). Catalysed by demethylmenaquinone methyltransferase / 2-methoxy-6-polyprenyl-1,4-benzoquinol methylase: ubiE (EXV95_22275).
* Demethylmenaquinol => Menaquinol. Demethylmenaquinol + S-Adenosyl-L-methionine <=> Menaquinol + S-Adenosyl-L-homocysteine (R09736, EC 2.1.1.163). Catalysed by demethylmenaquinone methyltransferase / 2-methoxy-6-polyprenyl-1,4-benzoquinol methylase: ubiE.
* 2-Polyprenyl-6-hydroxyphenol => 2-Polyprenyl-6-methoxyphenol. 2-Polyprenyl-6-hydroxyphenol + S-Adenosyl-L-methionine <=> 2-Polyprenyl-6-methoxyphenol + S-Adenosyl-L-homocysteine (R08769, EC 2.1.1.222). Catalysed by 2-polyprenyl-6-hydroxyphenyl methylase / 3-demethylubiquinone-9 3-methyltransferase: ubiG (EXV95_06495).
* 3-Demethylubiquinol => Ubiquinol. S-Adenosyl-L-methionine + 3-Demethylubiquinol <=> S-Adenosyl-L-homocysteine + Ubiquinol (R12657, EC 2.1.1.64). Catalysed by 2-polyprenyl-6-hydroxyphenyl methylase / 3-demethylubiquinone-9 3-methyltransferase: ubiG.
* Phylloquinone => Phylloquinol. Phylloquinone + NADH + H+ <=> Phylloquinol + NAD+ (R03816, EC 1.6.5.2). Catalysed by NAD(P)H dehydrogenase (quinone): EXV95_16220.
* Menaquinone => Menaquinol. Menaquinone + H+ + NADH <=> Menaquinol + NAD+ (R02964, EC 1.6.5.2). Catalysed by NAD(P)H dehydrogenase (quinone): EXV95_16220.
* 2-Polyprenyl-6-methoxy-1,4-benzoquinone + S-Adenosyl-L-methionine <=> 2-Polyprenyl-3-methyl-6-methoxy-1,4-benzoquinone + S-Adenosyl-L-homocysteine (R08774). Catalysed by demethylmenaquinone methyltransferase / 2-methoxy-6-polyprenyl-1,4-benzoquinol methylase: ubiE.

The pathway described above: Ubiquinone and other terpenoid-quinone biosynthesis - Acidovorax sp. JMULE5
KEGG pathway aciv00130
Class: Metabolism > Metabolism of cofactors and vitamins
